One subsystem of Path2Models BMID000000141296, a genome-scale metabolic model of Pyrococcus abyssi (strain GE5 / Orsay): 5 reactions and 3 genes.
The model assigns no subsystems; reactions are grouped by the KEGG pathway of their KEGG reaction, so a group may be only a fragment of its pathway. Arrows are two-way because the pipeline did not curate directions.

1. L-Phenylalanine:2-oxoglutarate aminotransferase, EC 2.6.1.1, 2.6.1.24, 2.6.1.42, 2.6.1.5, 2.6.1.57, 2.6.1.58, 2.6.1.60, 2.6.1.7, 2.6.1.9
   2-oxoglutarate + L-phenylalanine ⇌ keto-phenylpyruvate + L-glutamate  (intracellular)
   Genes: PAB0026 or PAB1523

2. L-phenylalanine:NAD+ oxidoreductase (deaminating), EC 1.4.1.20, 1.4.1.9
   H2O + NAD(+) + L-phenylalanine ⇌ H(+) + NADH(2-) + NH4(+) + keto-phenylpyruvate  (intracellular)
   Genes: PAB0026 or PAB1523

3. 2-phenylacetamide amidohydrolase, EC 3.5.1.4
   H(+) + H2O + 2-phenylacetamide ⇌ H(+) + NH4(+) + phenylacetate  (intracellular)
   Genes: PAB0614

4. L-Phenylalanine:oxygen oxidoreductase (deaminating), EC 1.4.3.2
   H2O + dioxygen + L-phenylalanine ⇌ NH4(+) + keto-phenylpyruvate + hydrogen peroxide  (intracellular)
   Genes: PAB0026 or PAB1523

5. L-phenylalanine:pyruvate aminotransferase, EC 2.6.1.58
   pyruvate + L-phenylalanine ⇌ keto-phenylpyruvate + L-alanine zwitterion  (intracellular)
   Genes: PAB0026 or PAB1523

Subsystem: Phenylalanine metabolism